Lactobacillus salivarius strain 609_LSAL (Tjmoutinho/Lactobacillus): Propanoate metabolism
Organism: Ligilactobacillus salivarius
8 reactions and 10 genes.
The model file names no subsystems; reactions are grouped by the subsystem or pathway that their identifiers have in BiGG, VMH, KEGG or MetaCyc, so a group may be only a fragment of its pathway.

1. (S)-2-Methyl-3-oxopropanoyl-CoA:pyruvate carboxyltransferase (rxn00678_c), EC 2.1.3.1
   Pyruvate + D-methylmalonyl-CoA ⇌ Oxaloacetate + Propionyl-CoA  (cytosol)
   Genes: 1624_._26_._peg_._1

2. Malonyl-CoA:pyruvate carboxytransferase (rxn00258_c), EC 2.1.3.1
   Pyruvate + Malonyl-CoA ⇌ Acetyl-CoA + Oxaloacetate  (cytosol)
   Genes: 1624_._26_._peg_._1

3. propanoyl-CoA:formate C-propanoyltransferase (rxn04794_c), EC 2.3.1.-, 2.3.1.54
   CoA + 2-Oxobutyrate ⇌ Formate + Propionyl-CoA  (cytosol)
   Genes: 1624_._26_._peg_._1511

4. propanoyl-CoA:phosphate propanoyltransferase (rxn00670_c), EC 2.3.1.-, 2.3.1.222, 2.3.1.8
   Phosphate + Propionyl-CoA ⇌ CoA + Propionyl phosphate  (cytosol)
   Genes: 1624_._26_._peg_._750

5. ATP:propanoate phosphotransferase (rxn00985_c), EC 2.7.2.1, 2.7.2.15
   ATP + Propionate ⇌ ADP + Propionyl phosphate  (cytosol)
   Genes: 1624_._26_._peg_._1284 or 1624_._26_._peg_._870

6. 3-oxopropanoate:NADP+ oxidoreductase (CoA-malonylating) (rxn00532_c), EC 1.2.1.-, 1.2.1.18, 1.2.1.75
   NADP + CoA + 3-Oxopropanoate ⇌ NADPH + H+ + Malonyl-CoA  (cytosol)
   Genes: 1624_._26_._peg_._1565

7. (S)-Methylmalonyl-CoA hydrolase (rxn01995_c), EC 3.1.2.17
   H2O + D-methylmalonyl-CoA ⇌ CoA + H+ + Methylmalonate  (cytosol)
   Genes: 1624_._26_._peg_._1017

8. 2-Hydroxybutyrate:NAD+ oxidoreductase (rxn00741_c), EC 1.1.1.27
   NAD + 2-Hydroxybutyrate ⇌ NADH + H+ + 2-Oxobutyrate  (cytosol)
   Genes: 1624_._26_._peg_._194 or 1624_._26_._peg_._604 or 1624_._26_._peg_._971

Genes: 1624_._26_._peg_._1, 1624_._26_._peg_._1511, 1624_._26_._peg_._1565, 1624_._26_._peg_._750, 1624_._26_._peg_._1284, 1624_._26_._peg_._870, 1624_._26_._peg_._1017, 1624_._26_._peg_._194, 1624_._26_._peg_._604, 1624_._26_._peg_._971